Serinicoccus-marinus (paromita98/RECONSTRUCTION-OF-GENOME-SCALE-METABOLIC-MODEL): glycine betaine degradation II (mammalian)
Organism: Serinicoccus marinus
4 reactions and 2 genes.

1. Trimethylaminoacetate:L-homosysteine S-methyltransferase (rxn02028_c0), EC 2.1.1.5
   Homocysteine + BET → L-Methionine + Dimethylglycine  (cytosol)
   Genes: NZ_CP043808_1_3291624_3290617
   KEGG R02821; MetaNetX MNXR96250

2. dimethylglycine dehydrogenase (rxn12739_c0), EC 1.5.8.4
   H2O + H+ + FAD + Dimethylglycine ⇌ Formaldehyde + FADH2 + Sarcosine  (cytosol)
   Genes: NZ_CP043808_1_3055621_3053141

3. 5,10-Methylenetetrahydrofolate:glycine hydroxymethyltransferase (rxn00692_c0), EC 2.1.2.1
   H2O + Glycine + 5-10-Methylenetetrahydrofolate ⇌ L-Serine + Tetrahydrofolate  (cytosol)
   KEGG R00945; MetaNetX MNXR100142

4. 5,10-methylenetetrahydromethanopterin:glycine hydroxymethyltransferase (rxn15964_c0), EC 2.1.2.1
   L-Serine + H4MPT → H2O + Glycine + 5,10-Methylenetetrahydromethanopterin  (cytosol) Closed in the default model.

Genes: NZ_CP043808_1_3291624_3290617, NZ_CP043808_1_3055621_3053141